Inositol phosphate metabolism - Buchnera aphidicola 5A (Acyrthosiphon pisum)
KEGG pathway bap00562
Organism: Buchnera aphidicola 5A (Acyrthosiphon pisum) (Prokaryotes > Bacteria > Enterobacteria > Buchnera)
Genes are placed on KEGG's reference pathway by orthology. The organism may not use every step.
Class: Metabolism > Carbohydrate metabolism

[Reactions]
- 1D-myo-Inositol 3-phosphate => myo-Inositol. 1D-myo-Inositol 3-phosphate + H2O <=> myo-Inositol + Orthophosphate (R01187, EC 3.1.3.25). Catalysed by myo-inositol-1(or 4)-monophosphatase: suhB (BUAP5A_280).
- Inositol 1-phosphate => myo-Inositol. Inositol 1-phosphate + H2O <=> myo-Inositol + Orthophosphate (R01185, EC 3.1.3.25). Catalysed by myo-inositol-1(or 4)-monophosphatase: suhB.
- Glycerone phosphate => D-Glyceraldehyde 3-phosphate. D-Glyceraldehyde 3-phosphate <=> Glycerone phosphate (R01015, EC 5.3.1.1). Catalysed by triosephosphate isomerase (TIM): tpiA (BUAP5A_301).
- myo-Inositol 4-phosphate => myo-Inositol. myo-Inositol 4-phosphate + H2O <=> myo-Inositol + Orthophosphate (R01186, EC 3.1.3.25). Catalysed by myo-inositol-1(or 4)-monophosphatase: suhB.
